# Cardiolipin Biosynthesis CL(15:0/17:0/17:0/i-17:0) (SMP0204928)

Organism: Homo sapiens
Category: Metabolite Pathway / Metabolic

## Summary
Cardiolipin (CL) is an important component of the inner mitochondrial membrane where it constitutes about 20% of the total lipid composition. It is essential for the optimal function of numerous enzymes that are involved in mitochondrial energy metabolism (Wikipedia). Cardiolipin biosynthesis occurs mainly in the mitochondria, but there also exists an alternative synthesis route for CDP-diacylglycerol that takes place in the endoplasmic reticulum. This second route may supplement this pathway. All membrane-localized enzymes are coloured dark green in the image. First, dihydroxyacetone phosphate (or glycerone phosphate) from glycolysis is used by the cytosolic enzyme glycerol-3-phosphate dehydrogenase [NAD(+)] to synthesize sn-glycerol 3-phosphate. Second, the mitochondrial outer membrane enzyme glycerol-3-phosphate acyltransferase esterifies an acyl-group to the sn-1 position of sn-glycerol 3-phosphate to form 1-acyl-sn-glycerol 3-phosphate (lysophosphatidic acid or LPA). Third, the enzyme 1-acyl-sn-glycerol-3-phosphate acyltransferase converts LPA into phosphatidic acid (PA or 1,2-diacyl-sn-glycerol 3-phosphate) by esterifying an acyl-group to the sn-2 position of the glycerol backbone. PA is then transferred to the inner mitochondrial membrane to continue cardiolipin synthesis. Fourth, magnesium-dependent phosphatidate cytidylyltransferase catalyzes the conversion of PA into CDP-diacylglycerol. Fifth, CDP-diacylglycerol--glycerol-3-phosphate 3-phosphatidyltransferase synthesizes phosphatidylglycerophosphate (PGP). Sixth, phosphatidylglycerophosphatase and protein-tyrosine phosphatase dephosphorylates PGP to form phosphatidylglycerol (PG). Last, cardiolipin synthase catalyzes the synthesis of cardiolipin by transferring a phosphatidyl group from a second CDP-diacylglycerol to PG. It requires a divalent metal cation cofactor.

## References
PMID 16678169, PMID 21173190, PMID 22409430, PMID 16460752, PMID 24549054, PMID 7772607, PMID 14702039, PMID 17974005